Transport [erm, er] in Saccharomyces cerevisiae S288C
Subsystem of Model Exported from COBRA Toolbox (hongzhonglu/yeast_GEM_multi_omics_analysis), a genome-scale metabolic model of Saccharomyces cerevisiae S288C. It holds 5 reactions and 1 gene.

reaction | equation | compartment | EC | gene rule | PMID
lignoceric acid transport, ER membrane-ER | lignoceric acid (s_2869) ⇌ lignoceric acid (s_1085) | cytoplasm | - | - | -
cerotic acid transport, ER membrane-ER | cerotic acid (s_2870) ⇌ cerotic acid (s_0507) | cytoplasm | - | - | -
ergosterol transport, ER-ER membrane | ergosterol (s_0667) ⇌ ergosterol (s_3441) | cytoplasm | - | - | -
phosphate transport, ER-ER membrane | phosphate (s_1323) → phosphate (s_2966) | cytoplasm | - | - | -
Probable ATP-dependent permease | cholesterol (s_3787) ⇌ cholesterol (s_3788) | cytoplasm | - | ADP1 | -